pyruvate fermentation to isobutanol (engineered) in an organism or community that the file does not name
Subsystem of filtered-Reactions.tbl (DriesClose/Validation-PaRMMoSaHN), a genome-scale metabolic model of an organism or community that the file does not name. It holds 35 reactions and 13 genes.

1. Ethanol:NAD+ oxidoreductase (rxn00543_c0), EC 1.1.1.1
   NAD + Ethanol ⇌ H+ + NADH + Acetaldehyde  (cytosol)
   Genes: EGBHEG_22150 or EGBHEG_23635

2. Glycerol:NAD+ oxidoreductase (rxn00763_c0), EC 1.1.1.1
   NAD + Glycerol ⇌ H+ + NADH + D-Glyceraldehyde  (cytosol)
   Genes: EGBHEG_13255 or EGBHEG_22150 or EGBHEG_23635

3. Retinol:NAD+ oxidoreductase (rxn01530_c0), EC 1.1.1.1
   NAD + Retinol ⇌ H+ + NADH + Retinal  (cytosol)
   Genes: EGBHEG_22150 or EGBHEG_23635

4. Propane-1,3-diol:NAD+ 1-oxidoreductase (rxn01710_c0), EC 1.1.1.1
   H+ + NADH + Propanal ⇌ NAD + Optal  (cytosol)
   Genes: EGBHEG_00960 or EGBHEG_12345 or EGBHEG_22150 or EGBHEG_23635

5. Phenylethylalcohol:NAD+ oxidoreductase (rxn01902_c0), EC 1.1.1.1
   NAD + 2-phenylethanol ⇌ H+ + NADH + alpha-Tolualdehyde  (cytosol)
   Genes: EGBHEG_22150 or EGBHEG_23635

6. 4-Hydroxyphenylethanol:NAD+ oxidoreductase (rxn02996_c0), EC 1.1.1.1
   NAD + Tyrosol ⇌ H+ + NADH + 4-Hydroxyphenylacetaldehyde  (cytosol)
   Genes: EGBHEG_22150 or EGBHEG_23635

7. rxn03282 (rxn03282_c0), EC 1.1.1.1
   NAD + 5beta-Cholestane-3alpha,7alpha,26-triol ⇌ H+ + NADH + 3alpha,7alpha-Dihydroxy-5beta-cholestan-26-al  (cytosol)
   Genes: EGBHEG_22150 or EGBHEG_23635

8. 3,4-Dihydroxyphenylethyleneglycol:NAD+ oxidoreductase (rxn03333_c0), EC 1.1.1.1
   NAD + 3,4-Dihydroxyphenylethyleneglycol ⇌ H+ + NADH + 3,4-Dihydroxymandelaldehyde  (cytosol)
   Genes: EGBHEG_22150 or EGBHEG_23635

9. 3-Methylbutanol:NAD(P) oxidoreductase (rxn03955_c0), EC 1.1.1.1
   NAD + Isoamyl alcohol ⇌ H+ + NADH + 3-Methylbutanal  (cytosol)
   Genes: EGBHEG_22150 or EGBHEG_23635

10. 1-hydroxymethylnaphthalene:NAD+ oxidoreductase (rxn04726_c0), EC 1.1.1.1
   NAD + 1-Naphthalenemethanol ⇌ H+ + NADH + 1-Naphthaldehyde  (cytosol)
   Genes: EGBHEG_22150 or EGBHEG_23635

11. (2-naphthyl)methanol:NAD+ oxidoreductase (rxn04736_c0), EC 1.1.1.1
   NAD + (2-Naphthyl)methanol ⇌ H+ + NADH + 2-Naphthaldehyde  (cytosol)
   Genes: EGBHEG_22150 or EGBHEG_23635

12. Trichloroethanol:NAD+ oxidoreductase (rxn04908_c0), EC 1.1.1.1
   H+ + NADH + Chloral hydrate → H2O + NAD + Trichloroethanol  (cytosol)
   Genes: EGBHEG_22150 or EGBHEG_23635

13. alcophosphamide:NAD+ oxidoreductase (rxn11809_c0), EC 1.1.1.1
   H+ + NADH + Aldophosphamide ⇌ NAD + Alcophosphamide  (cytosol)
   Genes: EGBHEG_22150 or EGBHEG_23635

14. 2-phenyl-1,3-propanediol monocarbamate:NAD+ oxidoreductase (rxn11834_c0), EC 1.1.1.1
   NAD + 2-Phenyl-1,3-propanediol monocarbamate ⇌ H+ + NADH + 3-Carbamoyl-2-phenylpropionaldehyde  (cytosol)
   Genes: EGBHEG_22150 or EGBHEG_23635

15. 4-hydroxy-5-phenyltetrahydro-1,3-oxazin-2-one:NAD+ oxidoreductase (rxn11838_c0), EC 1.1.1.1
   NAD + 4-Hydroxy-5-phenyltetrahydro-1,3-oxazin-2-one ⇌ H+ + NADH + 5-Phenyl-1,3-oxazinane-2,4-dione  (cytosol)
   Genes: EGBHEG_22150 or EGBHEG_23635

16. trans-3-Chloro-2-propene-1-ol:NAD+ oxidoreductase (rxn14054_c0), EC 1.1.1.1
   NAD + trans-3-Chloro-2-propene-1-ol ⇌ H+ + NADH + 3-Chloroallyl aldehyde  (cytosol)
   Genes: EGBHEG_22150 or EGBHEG_23635

17. cis-3-Chloro-2-propene-1-ol:NAD+ oxidoreductase (rxn14089_c0), EC 1.1.1.1
   NAD + cis-3-Chloro-2-propene-1-ol ⇌ H+ + NADH + cis-3-Chloroallyl aldehyde  (cytosol)
   Genes: EGBHEG_22150 or EGBHEG_23635

18. (R)-2,3-Dihydroxy-3-methylbutanoate:NADP+ oxidoreductase (isomerizing) (rxn15466_c0), EC 1.1.1.86, 1.1.1.89
   NADP + (2R)-2,3-dihydroxy-3-methylbutanoate ⇌ H+ + NADPH + (2S)-2-hydroxy-2-methyl-3-oxobutanoate  (cytosol)
   Genes: EGBHEG_23930

19. (S)-2-Acetolactate pyruvate-lyase (carboxylating) (rxn15491_c0), EC 2.2.1.6, 4.1.3.18
   TPP + (2S)-2-hydroxy-2-methyl-3-oxobutanoate ⇌ Pyruvate + 2-Hydroxyethyl-ThPP  (cytosol)
   Genes: EGBHEG_04425 or EGBHEG_05630 or EGBHEG_09930 or EGBHEG_23935

20. pyruvate:pyruvate acetaldehydetransferase (decarboxylating) (rxn00003_c0), EC 2.2.1.6, 4.1.3.18
   H+ + 2 Pyruvate → CO2 + ALCTT  (cytosol)
   Genes: EGBHEG_04425 or EGBHEG_05630 or EGBHEG_09930 or EGBHEG_23935

21. 2-Acetolactate pyruvate-lyase (carboxylating) (rxn02185_c0), EC 2.2.1.6, 4.1.3.18
   ALCTT + TPP ⇌ Pyruvate + 2-Hydroxyethyl-ThPP  (cytosol)
   Genes: EGBHEG_04425 or EGBHEG_05630 or EGBHEG_09930 or EGBHEG_23935

22. pyruvate:thiamin diphosphate acetaldehydetransferase (decarboxylating) (rxn00011_c0), EC 2.2.1.6, 4.1.3.18
   H+ + Pyruvate + TPP → CO2 + 2-Hydroxyethyl-ThPP  (cytosol)
   Genes: EGBHEG_04425 or EGBHEG_05630 or EGBHEG_09930 or EGBHEG_23935

23. (S)-2-Aceto-2-hydroxybutanoate pyruvate-lyase (carboxylating) (rxn03194_c0), EC 2.2.1.6, 4.1.3.18
   2-Hydroxyethyl-ThPP + 2-Oxobutyrate ⇌ TPP + 2-Aceto-2-hydroxybutanoate  (cytosol)
   Genes: EGBHEG_04425 or EGBHEG_05630 or EGBHEG_09930 or EGBHEG_23935

24. (S)-2-Aceto-2-hydroxybutanoate:NADP+ oxidoreductase (isomerizing) (rxn03436_c0), EC 1.1.1.86, 1.1.1.89
   2-Aceto-2-hydroxybutanoate ⇌ (R)-3-Hydroxy-3-methyl-2-oxopentanoate  (cytosol)
   Genes: EGBHEG_23930

25. (R)-2,3-Dihydroxy-3-methylpentanoate:NADP+ oxidoreductase (isomerizing) (rxn03435_c0), EC 1.1.1.86, 1.1.1.89
   NADP + 2,3-Dihydroxy-3-methylvalerate ⇌ H+ + NADPH + (R)-3-Hydroxy-3-methyl-2-oxopentanoate  (cytosol)
   Genes: EGBHEG_23930

26. ketol-acid reductoisomerase (2-Acetolactate) (rxn08764_c0), EC 1.1.1.86, 1.1.1.89
   H+ + NADPH + 2-Aceto-2-hydroxybutanoate ⇌ NADP + 2,3-Dihydroxy-3-methylvalerate  (cytosol)
   Genes: EGBHEG_23930

27. (R)-2,3-Dihydroxy-3-methylpentanoate hydro-lyase (rxn03437_c0), EC 4.2.1.9
   2,3-Dihydroxy-3-methylvalerate → H2O + 3MOP  (cytosol)
   Genes: EGBHEG_10775 or EGBHEG_10935 or EGBHEG_21435

28. dihydroxy-acid dehydratase (2,3-dihydroxy-3-methylpentanoate) (rxn09889_c0), EC 4.2.1.9
   2,3-Dihydroxy-3-methylvalerate → H2O + (R)-2-Oxo-3-methylpentanoate  (cytosol)
   Genes: EGBHEG_10775 or EGBHEG_10935 or EGBHEG_21435

29. pyruvate:2-oxobutanoate acetaldehydetransferase (decarboxylating) (rxn08043_c0), EC 2.2.1.6, 4.1.3.18
   H+ + Pyruvate + 2-Oxobutyrate → CO2 + 2-Aceto-2-hydroxybutanoate  (cytosol)
   Genes: EGBHEG_04425 or EGBHEG_05630 or EGBHEG_09930 or EGBHEG_23935

30. pyruvate:pyruvate acetaldehydetransferase (decarboxylating) (rxn15021_c0), EC 2.2.1.6, 4.1.3.18
   H+ + 2 Pyruvate → CO2 + (2S)-2-hydroxy-2-methyl-3-oxobutanoate  (cytosol)
   Genes: EGBHEG_04425 or EGBHEG_05630 or EGBHEG_09930 or EGBHEG_23935

31. (S)-2-Acetolactate methylmutase (rxn15511_c0), EC 1.1.1.86, 1.1.1.89
   (2S)-2-hydroxy-2-methyl-3-oxobutanoate ⇌ 2-Oxo-3-hydroxyisovalerate  (cytosol)
   Genes: EGBHEG_23930

32. (R)-2,3-Dihydroxy-3-methylbutanoate:NADP+ oxidoreductase (isomerizing) (rxn03068_c0), EC 1.1.1.86, 1.1.1.89
   NADP + 2,3-Dihydroxy-isovalerate ⇌ H+ + NADPH + 2-Oxo-3-hydroxyisovalerate  (cytosol)
   Genes: EGBHEG_23930

33. 2,3-Dihydroxy-3-methylbutanoate:NADP+ oxidoreductase (isomerizing) (rxn02186_c0), EC 1.1.1.86, 1.1.1.89
   H+ + ALCTT + NADPH → NADP + 2,3-Dihydroxy-isovalerate  (cytosol)
   Genes: EGBHEG_23930

34. 2,3-Dihydroxy-3-methylbutanoate hydro-lyase (rxn00898_c0), EC 4.2.1.9
   2,3-Dihydroxy-isovalerate → H2O + 3-Methyl-2-oxobutanoate  (cytosol)
   Genes: EGBHEG_10775 or EGBHEG_10935 or EGBHEG_21435

35. (R)-2,3-Dihydroxy-3-methylbutanoate hydro-lyase (rxn15467_c0), EC 4.2.1.9
   (2R)-2,3-dihydroxy-3-methylbutanoate → H2O + 3-Methyl-2-oxobutanoate  (cytosol)
   Genes: EGBHEG_10775 or EGBHEG_10935 or EGBHEG_21435